Pseudomonas_citronellolis_P3B5_SEED_model (roschlec/phdproject): Nitrogen metabolism
Organism: Pseudomonas citronellolis
5 reactions and 8 genes.
The model file names no subsystems; reactions are grouped by the subsystem or pathway that their identifiers have in BiGG, VMH, KEGG or MetaCyc, so a group may be only a fragment of its pathway.

reaction | equation | compartment | EC | gene rule | PMID
nitrous oxide NAD plus oxidoreductase | NADH + H+ + 2 NO <-> H2O + NAD + Nitrous oxide | cytosol_0 | 1.7.1.14 | fig|53408.12.peg.265 or fig|53408.12.peg.266 | -
nitric oxide oxidized azurin oxidoreductase | H2O + NO + Oxidized azurin <-> 2 H+ + Nitrite + Reduced azurin | cytosol_0 | 1.7.2.1 | fig|53408.12.peg.273 | -
ammonium-hydroxide:NADP+ oxidoreductase | 3 NADH + 5 H+ + Nitrite -> 2 H2O + 3 NAD + NH3 | cytosol_0 | 1.6.6.-, 1.7.1.15, 1.7.1.4 | fig|53408.12.peg.3942 and fig|53408.12.peg.3940 and fig|53408.12.peg.3941 | -
Nitrite reductase NADPH | 3 NADPH + 5 H+ + Nitrite -> 2 H2O + 3 NADP + NH3 | cytosol_0 | 1.7.1.4 | fig|53408.12.peg.3940 or fig|53408.12.peg.3941 | -
carbonate hydro lyase carbon dioxide forming | H+ + H2CO3 <-> H2O + CO2 | cytosol_0 | 4.2.1.1 | fig|53408.12.peg.958 or fig|53408.12.peg.196 | -

Genes: fig|53408.12.peg.265, fig|53408.12.peg.266, fig|53408.12.peg.3942, fig|53408.12.peg.3940, fig|53408.12.peg.3941, fig|53408.12.peg.273, fig|53408.12.peg.958, fig|53408.12.peg.196